Pathway: Glutathione metabolism - Chlamydia trachomatis L1/224
KEGG pathway ctlx00480
Organism: Chlamydia trachomatis L1/224 (Prokaryotes > Bacteria > Chlamydiota > Chlamydia)
Projected from a reference pathway through KEGG orthologs, so not all of it need apply to this organism.
Class: Metabolism > Metabolism of other amino acids

## Reactions
- Cys-Gly => Glycine + L-Cysteine. Cys-Gly + H2O <=> L-Cysteine + Glycine (R00899, EC 3.4.11.1). Catalysed by leucyl aminopeptidase: L1224_00047.
- R-S-Cysteinylglycine => S-Substituted L-cysteine + Glycine. R-S-Cysteinylglycine + H2O <=> S-Substituted L-cysteine + Glycine (R04951, EC 3.4.11.1). Catalysed by leucyl aminopeptidase: L1224_00047.
- NADP+ => NADPH. 6-Phospho-D-gluconate + NADP+ <=> D-Ribulose 5-phosphate + CO2 + NADPH + H+ (R01528, EC 1.1.1.44). Catalysed by 6-phosphogluconate dehydrogenase: L1224_00066.
- NADP+ => NADPH. beta-D-Glucose 6-phosphate + NADP+ <=> D-Glucono-1,5-lactone 6-phosphate + NADPH + H+ (R02736, EC 1.1.1.363, 1.1.1.49). Catalysed by glucose-6-phosphate 1-dehydrogenase: L1224_00186.
